EMBL GEMs Streptomyces gilvigriseus MUSC 26: Arginine and proline metabolism
Organism: Streptomyces gilvigriseus MUSC 26
28 reactions and 22 genes.
The model file names no subsystems; reactions are grouped by the subsystem or pathway that their identifiers have in BiGG, VMH, KEGG or MetaCyc, so a group may be only a fragment of its pathway.

1. Acetylornithine deacetylase, EC 3.5.1.16
   N2-Acetyl-L-ornithine + H2O → Acetate + Ornithine  (cytosol)
   Genes: WP_071654744.1 or WP_071656650.1

2. Ornithine carbamoyltransferase, EC 2.1.3.3
   Carbamoyl phosphate + Ornithine ⇌ L-Citrulline + H+ + Phosphate  (cytosol)
   Genes: WP_071658732.1

3. Ornithine cyclodeaminase, EC 4.3.1.12
   Ornithine → Ammonium + L-Proline  (cytosol)
   Genes: WP_071658089.1

4. Proline dehydrogenase, EC 1.5.99.8
   Flavin adenine dinucleotide oxidized + L-Proline → 1-Pyrroline-5-carboxylate + Flavin adenine dinucleotide reduced + H+  (cytosol)
   Genes: WP_071656918.1

5. 1-pyrroline-5-carboxylate dehydrogenase, EC 1.5.1.12
   1-Pyrroline-5-carboxylate + 2 H2O + Nicotinamide adenine dinucleotide → L-Glutamate + H+ + Nicotinamide adenine dinucleotide - reduced  (cytosol)
   Genes: WP_071656881.1

6. N-acetylglutamate synthase, EC 2.3.1.1
   Acetyl-CoA + L-Glutamate → N-Acetyl-L-glutamate + Coenzyme A + H+  (cytosol)
   Genes: WP_071656733.1

7. Acetylornithine transaminase, EC 2.6.1.11
   N2-Acetyl-L-ornithine + 2-Oxoglutarate ⇌ N-Acetyl-L-glutamate 5-semialdehyde + L-Glutamate  (cytosol)
   Genes: WP_071658231.1

8. N-acetylornithine deacetylase
   N-Acetyl-L-glutamate 5-semialdehyde + H2O → Acetate + L-Glutamate 5-semialdehyde  (cytosol)
   Genes: WP_071654744.1 or WP_071656650.1

9. L-glutamate 5-semialdehyde dehydratase (spontaneous)
   L-Glutamate 5-semialdehyde → 1-Pyrroline-5-carboxylate + H+ + H2O  (cytosol)
   Genes: none (spontaneous)

10. Pyrroline-5-carboxylate reductase, EC 1.5.1.2
   1-Pyrroline-5-carboxylate + 2 H+ + Nicotinamide adenine dinucleotide phosphate - reduced → Nicotinamide adenine dinucleotide phosphate + L-Proline  (cytosol)
   Genes: WP_071656710.1

11. Pyrroline-5-carboxylate reductase(nadh), EC 1.5.99.8
   1-Pyrroline-5-carboxylate + 2 H+ + Nicotinamide adenine dinucleotide - reduced → Nicotinamide adenine dinucleotide + L-Proline  (cytosol)
   Genes: WP_071656710.1

12. Glutamate 5-kinase, EC 2.7.2.11
   ATP + L-Glutamate → ADP + L-Glutamate 5-phosphate  (cytosol)
   Genes: WP_071656323.1

13. Glutamate-5-semialdehyde dehydrogenase, EC 1.2.1.41
   L-Glutamate 5-phosphate + H+ + Nicotinamide adenine dinucleotide phosphate - reduced → L-Glutamate 5-semialdehyde + Nicotinamide adenine dinucleotide phosphate + Phosphate  (cytosol)
   Genes: WP_071656248.1

14. Glutamate 5 semialdehyde dehydrogenase, EC 1.2.1.41
   L-Glutamate 5-phosphate + H+ + Nicotinamide adenine dinucleotide - reduced → L-Glutamate 5-semialdehyde + Nicotinamide adenine dinucleotide + Phosphate  (cytosol)
   Genes: WP_071656248.1

15. 2-keto-4-methylthiobutyrate transamination, EC 2.6.1.5, 2.6.1.57
   L-Glutamate + 2-keto-4-methylthiobutyrate → 2-Oxoglutarate + L-Methionine  (cytosol)
   Genes: WP_071656683.1

16. 4-aminobutyrate transaminase, EC 2.6.1.19
   4-Aminobutanoate + 2-Oxoglutarate → L-Glutamate + Succinic semialdehyde  (cytosol)
   Genes: WP_071655722.1

17. Succinate-semialdehyde dehydrogenase (NAD), EC 1.2.1.24
   H2O + Nicotinamide adenine dinucleotide + Succinic semialdehyde → 2 H+ + Nicotinamide adenine dinucleotide - reduced + Succinate  (cytosol)
   Genes: WP_071656196.1 or WP_079170075.1

18. Succinate-semialdehyde dehydrogenase (NADP), EC 1.2.1.79
   H2O + Nicotinamide adenine dinucleotide phosphate + Succinic semialdehyde → 2 H+ + Nicotinamide adenine dinucleotide phosphate - reduced + Succinate  (cytosol)
   Genes: WP_079169934.1 or WP_079170075.1

19. Ornithine transaminase, EC 2.6.1.13
   2-Oxoglutarate + Ornithine → L-Glutamate + L-Glutamate 5-semialdehyde  (cytosol)
   Genes: WP_071654936.1 or WP_071658231.1

20. Putrescine Transaminase, EC 2.6.1.82
   2-Oxoglutarate + Putrescine → 4-Aminobutanal + L-Glutamate  (cytosol)
   Genes: WP_071658231.1

21. Aminobutyraldehyde dehydrogenase, EC 1.2.1.3
   4-Aminobutanal + H2O + Nicotinamide adenine dinucleotide → 4-Aminobutanoate + 2 H+ + Nicotinamide adenine dinucleotide - reduced  (cytosol)
   Genes: WP_071658753.1 or WP_079170011.1

22. Adenosylmethionine decarboxylase, EC 4.1.1.50
   S-Adenosyl-L-methionine + H+ → S-Adenosylmethioninamine + CO2  (cytosol)

23. Spermidine synthase, EC 2.5.1.16
   S-Adenosylmethioninamine + Putrescine → 5-Methylthioadenosine + H+ + Spermidine  (cytosol)

24. 5  methylthioadenosine phosphorylase, EC 2.4.2.28
   5-Methylthioadenosine + Phosphate → Adenine + 5-Methylthio-5-deoxy-D-ribose 1-phosphate  (cytosol)
   Genes: WP_071657356.1

25. 5-methylthioribose-1-phosphate isomerase, EC 5.3.1.23
   5-Methylthio-5-deoxy-D-ribose 1-phosphate ⇌ 5-Methylthio-5-deoxy-D-ribulose 1-phosphate  (cytosol)
   Genes: WP_071656464.1

26. 5-Methylthio-5-deoxy-D-ribulose 1-phosphate dehydratase, EC 4.2.1.109
   5-Methylthio-5-deoxy-D-ribulose 1-phosphate → H2O + 2,3-diketo-5-methylthio-1-phosphopentane  (cytosol)

27. 2 3 diketo 5 methylthio 1 phosphopentane degradation reaction
   3 H2O + 2,3-diketo-5-methylthio-1-phosphopentane → Formate + 6 H+ + Phosphate + 2-keto-4-methylthiobutyrate  (cytosol)

28. Aminopeptidase (pro-gly)
   H2O + L-Prolinylglycine → Glycine + L-Proline  (cytosol)
   Genes: WP_071656494.1

Genes: WP_071655722.1, WP_071658753.1, WP_079170011.1, WP_071656733.1, WP_071654744.1, WP_071656650.1, WP_071658231.1, WP_071656494.1, WP_071656248.1, WP_071656323.1, WP_071657356.1, WP_071656464.1, WP_071658732.1, WP_071658089.1, WP_071654936.1, WP_071656881.1, WP_071656710.1, WP_071656918.1, WP_071656196.1, WP_079170075.1, WP_079169934.1, WP_071656683.1